Pathway: Biosynthesis of unsaturated fatty acids - Enterobacter sp. SES19
KEGG pathway ente01040
Organism: Enterobacter sp. SES19 (Prokaryotes > Bacteria > Enterobacteria > Enterobacter)
Projected from a reference pathway through KEGG orthologs, so not all of it need apply to this organism.
Only part of this genome's gene assignments is listed here.
Class: Metabolism > Lipid metabolism

## Reactions
  Palmitoyl-CoA => Hexadecanoic acid. Palmitoyl-CoA + H2O <=> CoA + Hexadecanoic acid (R01274, EC 3.1.2.20, 3.1.2.-). Catalysed by acyl-CoA thioesterase II: tesB (GXP72_05085); acyl-CoA thioesterase: yciA (GXP72_13120).
